Degradation of aromatic compounds - Allobosea sp. 685
KEGG pathway bose01220
Organism: Allobosea sp. 685 (Prokaryotes > Bacteria > Alphaproteobacteria > Allobosea)
Genes are placed on KEGG's reference pathway by orthology. The organism may not use every step.
Only part of this genome's gene assignments is listed here.
Class: Pathway map

Microorganisms are known to be capable of degrading diverse chemical substances including man-made chemicals in the environment that are mostly aromatic compounds. This diagram illustrates combination patterns of reaction modules for biodegradation of aromatic compounds, consisting of three main types of ring dihydroxylation modules, followed by meta- or ortho-cleavage modules, together with an optional preprocessing module for converting methyl group to carboxyl group on the aromatic ring.

Reactions:
  5-Carboxymethyl-2-hydroxymuconate <=> 5-Carboxy-2-oxohept-3-enedioate (R04379, EC 5.3.3.10). Catalysed by 5-carboxymethyl-2-hydroxymuconate isomerase: RMR04_00855.
  Catechol => cis,cis-Muconate. Catechol + Oxygen <=> cis,cis-Muconate (R00817, EC 1.13.11.1). Catalysed by catechol 1,2-dioxygenase: RMR04_29625.
  4-Methylcatechol => 3-Methyl-cis,cis-hexadienedioate. 4-Methylcatechol + Oxygen <=> 3-Methyl-cis,cis-hexadienedioate (R05299, EC 1.13.11.1). Catalysed by catechol 1,2-dioxygenase: RMR04_29625.
  3,4-Dihydroxybenzoate => 3-Carboxy-cis,cis-muconate. 3,4-Dihydroxybenzoate + Oxygen <=> 3-Carboxy-cis,cis-muconate (R01631, EC 1.13.11.3). Catalysed by protocatechuate 3,4-dioxygenase, alpha subunit: pcaG (RMR04_29360); protocatechuate 3,4-dioxygenase, beta subunit: pcaH (RMR04_29365).
  3-Carboxy-cis,cis-muconate => 2-Carboxy-2,5-dihydro-5-oxofuran-2-acetate. 2-Carboxy-2,5-dihydro-5-oxofuran-2-acetate <=> 3-Carboxy-cis,cis-muconate (R03307, EC 5.5.1.2). Catalysed by 3-carboxy-cis,cis-muconate cycloisomerase: pcaB (RMR04_10110).
